One subsystem of Path2Models BMID000000141052, a genome-scale metabolic model of Escherichia coli (strain ATCC 55124 / KO11): 29 reactions and 61 genes.
The model assigns no subsystems; reactions are grouped by the KEGG pathway of their KEGG reaction, so a group may be only a fragment of its pathway. Arrows are two-way because the pipeline did not curate directions.

- D-fructofuranose 1,6-bisphosphate(4-) ⇌ D-glyceraldehyde 3-phosphate + glycerone phosphate in the intracellular. D-fructose-1,6-bisphosphate D-glyceraldehyde-3-phosphate-lyase (glycerone-phosphate-forming) (EC 4.1.2.13), encoded by EKO11_0806 or EKO11_1657 or MetaCyc_GI1Q_820_MONOMER.
- pyruvate + D-glyceraldehyde 3-phosphate ⇌ 2-dehydro-3-deoxy-6-phosphonato-D-gluconate(3-) in the intracellular. 2-dehydro-3-deoxy-D-gluconate-6-phosphate D-glyceraldehyde-3-phosphate-lyase (EC 4.1.2.-, 4.1.2.14), encoded by EKO11_1920 or MetaCyc_GI1Q_1962_MONOMER.
- H(+) + 2-dehydro-3-deoxy-6-phosphonato-D-gluconate(3-) + ADP ⇌ ATP + 2-dehydro-3-deoxy-D-gluconate in the intracellular. ATP:2-dehydro-3-deoxy-D-gluconate 6-phosphotransferase (EC 2.7.1.45), encoded by EKO11_0213 or MetaCyc_GI1Q_215_MONOMER.
- H2O + 2-dehydro-3-deoxy-6-phosphonato-D-gluconate(3-) ⇌ 6-phosphonatooxy-D-gluconate in the intracellular. 6-Phospho-D-gluconate hydro-lyase(2-dehydro-3-deoxy-6-phospho-D-gluconate-forming) (EC 4.2.1.12), encoded by EKO11_1919 or MetaCyc_GI1Q_1961_MONOMER.
- CO(2) + D-ribulose 5-phosphate(2-) + NADPH ⇌ 6-phosphonatooxy-D-gluconate + NADP(+) in the intracellular. 6-phospho-D-gluconate:NADP+ 2-oxidoreductase (decarboxylating) (EC 1.1.1.-, 1.1.1.44), encoded by EKO11_1765 or MetaCyc_GI1Q_1799_MONOMER or MetaCyc_GI1Q_1812_MONOMER.
- H2O + 6-O-phosphono-D-glucono-1,5-lactone ⇌ H(+) + 6-phosphonatooxy-D-gluconate in the intracellular. 6-Phospho-D-glucono-1,5-lactone lactonohydrolase (EC 3.1.1.31), encoded by EKO11_3119 or MetaCyc_GI1Q_3169_MONOMER.
- H(+) + 6-phosphonatooxy-D-gluconate + ADP ⇌ ATP + D-gluconate in the intracellular. ATP:D-Gluconate 6-phosphotransferase (EC 2.7.1.12), encoded by EKO11_0305 or EKO11_4045 or MetaCyc_GI1Q_307_MONOMER or MetaCyc_GI1Q_4124_MONOMER.
- H(+) + 2-dehydro-D-gluconate + NADPH ⇌ D-gluconate + NADP(+) in the intracellular. D-gluconate:NADP+ 2-oxidoreductase (EC 1.1.1.215), encoded by EKO11_0175.
- H(+) + D-gluconate + FAD ⇌ H(+) + FADH2 + 2-dehydro-D-gluconate in the intracellular. D-Gluconate:(acceptor) 2-oxidoreductase (EC 1.1.99.3), encoded by EKO11_0175.
- H2O + D-glucono-1,5-lactone ⇌ H(+) + D-gluconate in the intracellular. D-Glucono-1,5-lactone lactonohydrolase (EC 3.1.1.17), no gene assigned.
- H(+) + 6-O-phosphono-D-glucono-1,5-lactone + NADPH ⇌ NADP(+) + beta-D-glucose 6-phosphate(2-) in the intracellular. D-glucose-6-phosphate:NADP+ 1-oxidoreductase (EC 1.1.1.49), encoded by EKO11_1918 or MetaCyc_GI1Q_1960_MONOMER.
- alpha-D-glucose 6-phosphate(2-) ⇌ beta-D-glucose 6-phosphate(2-) in the intracellular. alpha-D-Glucose 6-phosphate ketol-isomerase (EC 5.1.3.15, 5.3.1.9), encoded by EKO11_4297 or EKO11_1995.
- D-glyceraldehyde 3-phosphate + acetaldehyde ⇌ 2-deoxy-D-ribofuranose 5-phosphate(2-) in the intracellular. 2-deoxy-D-ribose-5-phosphate acetaldehyde-lyase (D-glyceraldehyde-3-phosphate-forming) (EC 4.1.2.4), encoded by EKO11_3933 or MetaCyc_GI1Q_1691_MONOMER or MetaCyc_GI1Q_2343_MONOMER or MetaCyc_GI1Q_4576_MONOMER or MetaCyc_GI1Q_4008_MONOMER.
- 2-deoxy-alpha-D-ribose 1-phosphate(2-) ⇌ 2-deoxy-D-ribofuranose 5-phosphate(2-) in the intracellular. 2-deoxy-D-ribose 1-phosphate 1,5-phosphomutase (EC 5.4.2.7), encoded by EKO11_3931 or MetaCyc_GI1Q_367_MONOMER or MetaCyc_GI1Q_4006_MONOMER.
- sedoheptulose 7-phosphate(2-) + D-glyceraldehyde 3-phosphate ⇌ D-xylulose 5-phosphate(2-) + D-ribose 5-phosphate in the intracellular. Sedoheptulose-7-phosphate:D-glyceraldehyde-3-phosphate glycolaldehyde transferase (EC 2.2.1.1), encoded by EKO11_0792 or EKO11_1273 or MetaCyc_GI1Q_806_MONOMER or MetaCyc_GI1Q_1299_MONOMER.
- H(+) + AMP + 5-phosphoribosyl diphosphate ⇌ ATP + D-ribose 5-phosphate in the intracellular. ATP:D-ribose-5-phosphate diphosphotransferase (EC 2.7.6.1), encoded by EKO11_2647 or MetaCyc_GI1Q_2695_MONOMER.
- alpha-D-ribose 1-phosphate(2-) ⇌ D-ribose 5-phosphate in the intracellular. D-Ribose 1,5-phosphomutase (EC 5.4.2.2, 5.4.2.7), encoded by EKO11_3931 or EKO11_3189 or MetaCyc_GI1Q_367_MONOMER or MetaCyc_GI1Q_4006_MONOMER.
- D-ribulose 5-phosphate(2-) ⇌ D-ribose 5-phosphate in the intracellular. D-ribose-5-phosphate aldose-ketose-isomerase (EC 5.3.1.20, 5.3.1.6), encoded by EKO11_0818 or EKO11_4228 or MetaCyc_GI1Q_832_MONOMER or MetaCyc_GI1Q_4311_MONOMER.
- D-xylulose 5-phosphate(2-) ⇌ D-ribulose 5-phosphate(2-) in the intracellular. D-Ribulose-5-phosphate 3-epimerase (EC 5.1.3.1), encoded by EKO11_0359 or MetaCyc_GI1Q_361_MONOMER or MetaCyc_GI1Q_4316_MONOMER.
- D-xylulose 5-phosphate(2-) + D-erythrose 4-phosphate(2-) ⇌ D-glyceraldehyde 3-phosphate + beta-D-fructofuranose 6-phosphate(2-) in the intracellular. D-Fructose 6-phosphate:D-glyceraldehyde-3-phosphate glycolaldehyde transferase (EC 2.2.1.1), encoded by EKO11_0792 or EKO11_1273 or MetaCyc_GI1Q_806_MONOMER or MetaCyc_GI1Q_1299_MONOMER.
- D-erythrose 4-phosphate(2-) + beta-D-fructofuranose 6-phosphate(2-) ⇌ sedoheptulose 7-phosphate(2-) + D-glyceraldehyde 3-phosphate in the intracellular. sedoheptulose-7-phosphate:D-glyceraldehyde-3-phosphate glyceronetransferase (EC 2.2.1.2), encoded by EKO11_1274 or EKO11_3903 or MetaCyc_GI1Q_1300_MONOMER or MetaCyc_GI1Q_3978_MONOMER or MetaCyc_GI1Q_3110_MONOMER or MetaCyc_GI1Q_4460_MONOMER.
- H(+) + D-fructofuranose 1,6-bisphosphate(4-) + ADP ⇌ ATP + beta-D-fructofuranose 6-phosphate(2-) in the intracellular. ATP:D-fructose-6-phosphate 1-phosphotransferase (EC 2.7.1.11), encoded by EKO11_2053 or EKO11_4399 or EKO11_4079 or MetaCyc_GI1Q_4494_MONOMER.
- H2O + D-fructofuranose 1,6-bisphosphate(4-) ⇌ beta-D-fructofuranose 6-phosphate(2-) + phosphate in the intracellular. D-Fructose-1,6-bisphosphate 1-phosphohydrolase (EC 3.1.3.11), encoded by EKO11_4079 or EKO11_2053 or EKO11_4399 or MetaCyc_GI1Q_4158_MONOMER or MetaCyc_GI1Q_810_MONOMER.
- beta-D-fructofuranose 6-phosphate(2-) ⇌ alpha-D-glucose 6-phosphate(2-) in the intracellular. alpha-D-Glucose 6-phosphate ketol-isomerase (EC 5.3.1.9), encoded by EKO11_4297 or MetaCyc_GI1Q_4380_MONOMER.
- H(+) + AMP + D-fructofuranose 1,6-bisphosphate(4-) ⇌ ADP + beta-D-fructofuranose 6-phosphate(2-) in the intracellular. ADP:D-fructose-6-phosphate 1-phosphotransferase (EC 2.7.1.146), encoded by EKO11_2053 or EKO11_4079 or EKO11_4399.
- 5-phosphoribosyl diphosphate + ADP ⇌ ATP + alpha-D-ribose 1,5-bisphosphate in the intracellular. ATP:ribose-1,5-bisphosphate phosphotransferase (EC 2.7.4.23), encoded by EKO11_4224.
- D-glucono-1,5-lactone + Ubiquinol ⇌ D-glucopyranose + Ubiquinone in the intracellular. D-glucose:ubiquinone oxidoreductase (EC 1.1.5.2), encoded by EKO11_3792.
- AH2 + D-glucono-1,5-lactone ⇌ D-glucopyranose + an oxidized electron acceptor in the intracellular. D-glucose:acceptor 1-oxidoreductase (EC 1.1.99.10, 1.1.99.35), encoded by EKO11_3792.
- H(+) + 2-phospho-D-glycerate + ADP ⇌ D-glycerate + ATP in the intracellular. ATP:(R)-glycerate 2-phosphotransferase (EC 2.7.1.165, 2.7.1.31), encoded by MetaCyc_GI1Q_606_MONOMER.

Genes: EKO11_0806, EKO11_1657, MetaCyc_GI1Q_820_MONOMER, EKO11_2053, EKO11_4399, EKO11_4079, MetaCyc_GI1Q_4494_MONOMER, MetaCyc_GI1Q_4158_MONOMER, MetaCyc_GI1Q_810_MONOMER, EKO11_4297, MetaCyc_GI1Q_4380_MONOMER, EKO11_1995, EKO11_4224, EKO11_1920, MetaCyc_GI1Q_1962_MONOMER, EKO11_3931, MetaCyc_GI1Q_367_MONOMER, MetaCyc_GI1Q_4006_MONOMER, EKO11_3933, MetaCyc_GI1Q_1691_MONOMER, MetaCyc_GI1Q_2343_MONOMER, MetaCyc_GI1Q_4576_MONOMER, MetaCyc_GI1Q_4008_MONOMER, EKO11_2647, MetaCyc_GI1Q_2695_MONOMER, EKO11_3189, EKO11_0792, EKO11_1273, MetaCyc_GI1Q_806_MONOMER, MetaCyc_GI1Q_1299_MONOMER, EKO11_0818, EKO11_4228, MetaCyc_GI1Q_832_MONOMER, MetaCyc_GI1Q_4311_MONOMER, EKO11_0359, MetaCyc_GI1Q_361_MONOMER, MetaCyc_GI1Q_4316_MONOMER, EKO11_1765, MetaCyc_GI1Q_1799_MONOMER, MetaCyc_GI1Q_1812_MONOMER, EKO11_3119, MetaCyc_GI1Q_3169_MONOMER, EKO11_1918, MetaCyc_GI1Q_1960_MONOMER, EKO11_0213, MetaCyc_GI1Q_215_MONOMER, EKO11_1919, MetaCyc_GI1Q_1961_MONOMER, EKO11_0305, EKO11_4045, MetaCyc_GI1Q_307_MONOMER, MetaCyc_GI1Q_4124_MONOMER, EKO11_3792, EKO11_1274, EKO11_3903, MetaCyc_GI1Q_1300_MONOMER, MetaCyc_GI1Q_3978_MONOMER, MetaCyc_GI1Q_3110_MONOMER, MetaCyc_GI1Q_4460_MONOMER, EKO11_0175, MetaCyc_GI1Q_606_MONOMER

Subsystem: Pentose phosphate pathway